A KEGG organism pathway
Organism: Glaesserella parasuis SH0165 (Prokaryotes > Bacteria > other Gammaproteobacteria > Glaesserella) (part 2 of 5)
The steps and any description are KEGG's general ones. This genome's genes are matched to them by orthology.

[Reaction sequence 10]
(7) 2-Methoxy-6-all-trans-polyprenyl-1,4-benzoquinol <=> 5-Methoxy-2-methyl-3-(all-trans-polyprenyl)benzene-1,4-diol. S-Adenosyl-L-methionine + 2-Methoxy-6-all-trans-polyprenyl-1,4-benzoquinol <=> S-Adenosyl-L-homocysteine + 5-Methoxy-2-methyl-3-(all-trans-polyprenyl)benzene-1,4-diol (R09737, EC 2.1.1.201). Catalysed by demethylmenaquinone methyltransferase / 2-methoxy-6-polyprenyl-1,4-benzoquinol methylase: ubiE.
(8) 5-Methoxy-2-methyl-3-(all-trans-polyprenyl)benzene-1,4-diol <=> 3-Demethylubiquinol. 5-Methoxy-2-methyl-3-(all-trans-polyprenyl)benzene-1,4-diol + Reduced acceptor + Oxygen <=> 3-Demethylubiquinol + Acceptor + H2O (R12067, EC 1.14.99.60). Catalysed by 3-demethoxyubiquinol 3-hydroxylase: ubiF (HAPS_1735).
(9) 3-Demethylubiquinol <=> Ubiquinol. S-Adenosyl-L-methionine + 3-Demethylubiquinol <=> S-Adenosyl-L-homocysteine + Ubiquinol (R12657, EC 2.1.1.64). Catalysed by 2-polyprenyl-6-hydroxyphenyl methylase / 3-demethylubiquinone-9 3-methyltransferase: ubiG.

[Reaction sequence 11 (genes listed for only part of it)]
(1) L-Aspartate <=> 4-Phospho-L-aspartate. ATP + L-Aspartate <=> ADP + 4-Phospho-L-aspartate (R00480, EC 2.7.2.4). Catalysed by bifunctional aspartokinase / homoserine dehydrogenase 1: thrA (HAPS_1271).
(2) 4-Phospho-L-aspartate <=> L-Aspartate 4-semialdehyde. L-Aspartate 4-semialdehyde + Orthophosphate + NADP+ <=> 4-Phospho-L-aspartate + NADPH + H+ (R02291, EC 1.2.1.11). Catalysed by aspartate-semialdehyde dehydrogenase: asd (HAPS_0961).
(3) L-Aspartate 4-semialdehyde <=> L-Homoserine. L-Homoserine + NAD+ <=> L-Aspartate 4-semialdehyde + NADH + H+ (R01773, EC 1.1.1.3). Catalysed by bifunctional aspartokinase / homoserine dehydrogenase 1: thrA. Alternatively: L-Homoserine + NADP+ <=> L-Aspartate 4-semialdehyde + NADPH + H+ (R01775, EC 1.1.1.3). Catalysed by bifunctional aspartokinase / homoserine dehydrogenase 1: thrA.
(4) L-Homoserine <=> O-Succinyl-L-homoserine. Succinyl-CoA + L-Homoserine <=> CoA + O-Succinyl-L-homoserine (R01777, EC 2.3.1.46). Catalysed by homoserine O-acetyltransferase/O-succinyltransferase: metX (HAPS_0134).
(5) O-Succinyl-L-homoserine <=> L-Cystathionine. O-Succinyl-L-homoserine + L-Cysteine <=> L-Cystathionine + Succinate (R03260, EC 2.5.1.48). Catalysed by cystathionine gamma-synthase: metB (HAPS_2273).
(6) From the product of step 3: L-Homoserine <=> O-Phospho-L-homoserine. ATP + L-Homoserine <=> ADP + O-Phospho-L-homoserine (R01771, EC 2.7.1.39). Catalysed by homoserine kinase: thrB (HAPS_1272).
(7) O-Phospho-L-homoserine <=> L-Cystathionine. Reaction R13363. No gene is listed for this step.
(8) L-Cystathionine <=> L-Homocysteine. L-Cystathionine + H2O <=> L-Homocysteine + Ammonia + Pyruvate (R01286, EC 4.4.1.13). Catalysed by cysteine-S-conjugate beta-lyase: metC (HAPS_0035).
(9) L-Homocysteine <=> L-Methionine. 5-Methyltetrahydropteroyltri-L-glutamate + L-Homocysteine <=> Tetrahydropteroyltri-L-glutamate + L-Methionine (R04405, EC 2.1.1.14). Catalysed by 5-methyltetrahydropteroyltriglutamate--homocysteine methyltransferase: metE (HAPS_1354).

[Reaction sequence 12]
(1) ADP <=> dADP. dADP + Thioredoxin disulfide + H2O <=> Thioredoxin + ADP (R02017, EC 1.17.4.1). Catalysed by ribonucleoside-diphosphate reductase alpha chain: nrdA (HAPS_1342); ribonucleoside-diphosphate reductase beta chain: nrdB (HAPS_1341).
(2) dADP <=> dATP. ATP + dADP <=> ADP + dATP (R01137, EC 2.7.4.6). Catalysed by nucleoside-diphosphate kinase: ndk (HAPS_0150).
(3) New starting compound: GDP <=> dGDP. dGDP + Thioredoxin disulfide + H2O <=> GDP + Thioredoxin (R02019, EC 1.17.4.1). Catalysed by ribonucleoside-diphosphate reductase alpha chain: nrdA; ribonucleoside-diphosphate reductase beta chain: nrdB.
(4) dGDP <=> dGTP. ATP + dGDP <=> ADP + dGTP (R01857, EC 2.7.4.6). Catalysed by nucleoside-diphosphate kinase: ndk.
(5) New starting compound: CDP <=> dCDP. dCDP + Thioredoxin disulfide + H2O <=> Thioredoxin + CDP (R02024, EC 1.17.4.1). Catalysed by ribonucleoside-diphosphate reductase alpha chain: nrdA; ribonucleoside-diphosphate reductase beta chain: nrdB.
(6) dCDP <=> dCTP. ATP + dCDP <=> ADP + dCTP (R02326, EC 2.7.4.6). Catalysed by nucleoside-diphosphate kinase: ndk.
(7) New starting compound: UDP <=> dUDP. dUDP + Thioredoxin disulfide + H2O <=> Thioredoxin + UDP (R02018, EC 1.17.4.1). Catalysed by ribonucleoside-diphosphate reductase alpha chain: nrdA; ribonucleoside-diphosphate reductase beta chain: nrdB.
(8) dUDP <=> dUTP. ATP + dUDP <=> ADP + dUTP (R02331, EC 2.7.4.6). Catalysed by nucleoside-diphosphate kinase: ndk.

[Reaction sequence 13]
(1) Oxaloacetate <=> Phosphoenolpyruvate. ATP + Oxaloacetate <=> ADP + Phosphoenolpyruvate + CO2 (R00341, EC 4.1.1.49). Catalysed by phosphoenolpyruvate carboxykinase (ATP): pckA (HAPS_0717).
(2) Phosphoenolpyruvate <=> 2-Phospho-D-glycerate. 2-Phospho-D-glycerate <=> Phosphoenolpyruvate + H2O (R00658, EC 4.2.1.11). Catalysed by enolase 1/2/3: eno (HAPS_2235).
(3) 2-Phospho-D-glycerate <=> 3-Phospho-D-glycerate (R01518, EC 5.4.2.11). Catalysed by 2,3-bisphosphoglycerate-dependent phosphoglycerate mutase: gpmA (HAPS_0971).
(4) 3-Phospho-D-glycerate <=> 3-Phospho-D-glyceroyl phosphate. ATP + 3-Phospho-D-glycerate <=> ADP + 3-Phospho-D-glyceroyl phosphate (R01512, EC 2.7.2.3). Catalysed by phosphoglycerate kinase: pgk (HAPS_2131).
(5) 3-Phospho-D-glyceroyl phosphate <=> D-Glyceraldehyde 3-phosphate. D-Glyceraldehyde 3-phosphate + Orthophosphate + NAD+ <=> 3-Phospho-D-glyceroyl phosphate + NADH + H+ (R01061, EC 1.2.1.12). Catalysed by glyceraldehyde 3-phosphate dehydrogenase (phosphorylating): gapA (HAPS_0001).
(6) D-Glyceraldehyde 3-phosphate <=> Glycerone phosphate (R01015, EC 5.3.1.1). Catalysed by triosephosphate isomerase (TIM): tpiA (HAPS_1747).
(7) Glycerone phosphate + D-Glyceraldehyde 3-phosphate <=> D-Fructose 1,6-bisphosphate. D-Fructose 1,6-bisphosphate <=> Glycerone phosphate + D-Glyceraldehyde 3-phosphate (R01068, EC 4.1.2.13). Catalysed by fructose-bisphosphate aldolase, class II: fba (HAPS_2132).
(8) D-Fructose 1,6-bisphosphate <=> D-Fructose 6-phosphate. D-Fructose 1,6-bisphosphate + H2O <=> D-Fructose 6-phosphate + Orthophosphate (R00762, EC 3.1.3.11). Catalysed by fructose-1,6-bisphosphatase II: glpX (HAPS_0273); fructose-1,6-bisphosphatase I: fbp (HAPS_1200).

[Reaction sequence 14]
(1) Phosphoenolpyruvate + D-Erythrose 4-phosphate <=> 2-Dehydro-3-deoxy-D-arabino-heptonate 7-phosphate. Phosphoenolpyruvate + D-Erythrose 4-phosphate + H2O <=> 2-Dehydro-3-deoxy-D-arabino-heptonate 7-phosphate + Orthophosphate (R01826, EC 2.5.1.54). Catalysed by 3-deoxy-7-phosphoheptulonate synthase: aroG (HAPS_0321), aroF (HAPS_1274).
(2) 2-Dehydro-3-deoxy-D-arabino-heptonate 7-phosphate <=> 3-Dehydroquinate. 2-Dehydro-3-deoxy-D-arabino-heptonate 7-phosphate <=> 3-Dehydroquinate + Orthophosphate (R03083, EC 4.2.3.4). Catalysed by 3-dehydroquinate synthase: aroB (HAPS_2282).
(3) 3-Dehydroquinate <=> 3-Dehydroshikimate. 3-Dehydroquinate <=> 3-Dehydroshikimate + H2O (R03084, EC 4.2.1.10). Catalysed by 3-dehydroquinate dehydratase II: aroQ (HAPS_1288), aroQ (HAPS_1777).
(4) 3-Dehydroshikimate <=> Shikimate. Shikimate + NADP+ <=> 3-Dehydroshikimate + NADPH + H+ (R02413, EC 1.1.1.25). Catalysed by shikimate dehydrogenase: aroE (HAPS_1181), aroE (HAPS_1936).
(5) Shikimate <=> Shikimate 3-phosphate. ATP + Shikimate <=> ADP + Shikimate 3-phosphate (R02412, EC 2.7.1.71). Catalysed by shikimate kinase: aroK (HAPS_2283).
(6) Shikimate 3-phosphate <=> 5-O-(1-Carboxyvinyl)-3-phosphoshikimate. Phosphoenolpyruvate + Shikimate 3-phosphate <=> Orthophosphate + 5-O-(1-Carboxyvinyl)-3-phosphoshikimate (R03460, EC 2.5.1.19). Catalysed by 3-phosphoshikimate 1-carboxyvinyltransferase: aroA (HAPS_0358).
(7) 5-O-(1-Carboxyvinyl)-3-phosphoshikimate <=> Chorismate. 5-O-(1-Carboxyvinyl)-3-phosphoshikimate <=> Chorismate + Orthophosphate (R01714, EC 4.2.3.5). Catalysed by chorismate synthase: aroC (HAPS_0387).

[Reaction sequence 15]
(1) D-Fructose 6-phosphate <=> D-Glucosamine 6-phosphate. L-Glutamine + D-Fructose 6-phosphate <=> L-Glutamate + D-Glucosamine 6-phosphate (R00768, EC 2.6.1.16). Catalysed by glutamine---fructose-6-phosphate transaminase (isomerizing): glmS (HAPS_1485).
(2) D-Glucosamine 6-phosphate <=> alpha-D-Glucosamine 1-phosphate. alpha-D-Glucosamine 1-phosphate <=> D-Glucosamine 6-phosphate (R02060, EC 5.4.2.10). Catalysed by phosphoglucosamine mutase: mrsA (HAPS_1045).
(3) alpha-D-Glucosamine 1-phosphate <=> N-Acetyl-alpha-D-glucosamine 1-phosphate. Acetyl-CoA + alpha-D-Glucosamine 1-phosphate <=> CoA + N-Acetyl-alpha-D-glucosamine 1-phosphate (R05332, EC 2.3.1.157). Catalysed by bifunctional UDP-N-acetylglucosamine pyrophosphorylase / glucosamine-1-phosphate N-acetyltransferase: glmU (HAPS_0214).
(4) N-Acetyl-alpha-D-glucosamine 1-phosphate <=> UDP-N-acetyl-alpha-D-glucosamine. UTP + N-Acetyl-alpha-D-glucosamine 1-phosphate <=> Diphosphate + UDP-N-acetyl-alpha-D-glucosamine (R00416, EC 2.7.7.23). Catalysed by bifunctional UDP-N-acetylglucosamine pyrophosphorylase / glucosamine-1-phosphate N-acetyltransferase: glmU.
(5) UDP-N-acetyl-alpha-D-glucosamine <=> UDP-N-acetyl-3-(1-carboxyvinyl)-D-glucosamine. Phosphoenolpyruvate + UDP-N-acetyl-alpha-D-glucosamine <=> UDP-N-acetyl-3-(1-carboxyvinyl)-D-glucosamine + Orthophosphate (R00660, EC 2.5.1.7). Catalysed by UDP-N-acetylglucosamine 1-carboxyvinyltransferase: murA (HAPS_0739).
(6) UDP-N-acetyl-3-(1-carboxyvinyl)-D-glucosamine <=> UDP-N-acetylmuramate. UDP-N-acetylmuramate + NAD+ <=> UDP-N-acetyl-3-(1-carboxyvinyl)-D-glucosamine + NADH + H+ (R03191, EC 1.3.1.98). Catalysed by UDP-N-acetylmuramate dehydrogenase: murB (HAPS_1300). Alternatively: UDP-N-acetylmuramate + NADP+ <=> UDP-N-acetyl-3-(1-carboxyvinyl)-D-glucosamine + NADPH + H+ (R03192, EC 1.3.1.98). Catalysed by UDP-N-acetylmuramate dehydrogenase: murB.

[Reaction sequence 16]
(1) Chorismate <=> Anthranilate. Chorismate + Ammonia <=> Anthranilate + Pyruvate + H2O (R00985, EC 4.1.3.27). Catalysed by anthranilate synthase component I: trpE (HAPS_1997); anthranilate synthase component II: trpG (HAPS_1996). Alternatively: Chorismate + L-Glutamine <=> Anthranilate + Pyruvate + L-Glutamate (R00986, EC 4.1.3.27). Catalysed by anthranilate synthase component I: trpE; anthranilate synthase component II: trpG.
(2) Anthranilate <=> N-(5-Phospho-D-ribosyl)anthranilate. N-(5-Phospho-D-ribosyl)anthranilate + Diphosphate <=> Anthranilate + 5-Phospho-alpha-D-ribose 1-diphosphate (R01073, EC 2.4.2.18). Catalysed by anthranilate phosphoribosyltransferase: trpD (HAPS_1995).
(3) N-(5-Phospho-D-ribosyl)anthranilate <=> 1-(2-Carboxyphenylamino)-1-deoxy-D-ribulose 5-phosphate (R03509, EC 5.3.1.24). Catalysed by indole-3-glycerol phosphate synthase / phosphoribosylanthranilate isomerase: trpC (HAPS_1994).
(4) 1-(2-Carboxyphenylamino)-1-deoxy-D-ribulose 5-phosphate <=> Indoleglycerol phosphate. 1-(2-Carboxyphenylamino)-1-deoxy-D-ribulose 5-phosphate <=> Indoleglycerol phosphate + CO2 + H2O (R03508, EC 4.1.1.48). Catalysed by indole-3-glycerol phosphate synthase / phosphoribosylanthranilate isomerase: trpC.
(5) Indoleglycerol phosphate <=> L-Tryptophan. L-Serine + Indoleglycerol phosphate <=> L-Tryptophan + D-Glyceraldehyde 3-phosphate + H2O (R02722, EC 4.2.1.20). Catalysed by tryptophan synthase alpha chain: trpA (HAPS_1992); tryptophan synthase beta chain: trpB (HAPS_1993).

[Reaction sequence 17]
(1) UDP <=> dUDP. Reaction R02018 (nrdA, nrdB), as in step 7 of reaction sequence 12.
(2) dUDP <=> dUTP. Reaction R02331 (ndk), as in step 8 of reaction sequence 12.
(3) dUTP <=> dUMP. dUTP + H2O <=> dUMP + Diphosphate (R02100, EC 3.6.1.23). Catalysed by dUTP diphosphatase: dut (HAPS_2046).
(4) dUMP <=> dTMP. dUMP + 5,10-Methylenetetrahydrofolate <=> Dihydrofolate + dTMP (R02101, EC 2.1.1.45). Catalysed by thymidylate synthase: thyA (HAPS_1458).
(5) dTMP <=> dTDP. ATP + dTMP <=> ADP + dTDP (R02094, EC 2.7.4.9). Catalysed by dTMP kinase: tdk (HAPS_1742).
(6) dTDP <=> dTTP. ATP + dTDP <=> ADP + dTTP (R02093, EC 2.7.4.6). Catalysed by nucleoside-diphosphate kinase: ndk.

[Reaction sequence 18]
(1) IMP <=> Xanthosine 5'-phosphate. IMP + NAD+ + H2O <=> Xanthosine 5'-phosphate + NADH + H+ (R01130, EC 1.1.1.205). Catalysed by IMP dehydrogenase: guaB (HAPS_0294).
(2) Xanthosine 5'-phosphate <=> GMP. ATP + Xanthosine 5'-phosphate + Ammonia <=> AMP + Diphosphate + GMP (R01230, EC 6.3.5.2). Catalysed by GMP synthase (glutamine-hydrolysing): guaA (HAPS_0297). Alternatively: ATP + Xanthosine 5'-phosphate + L-Glutamine + H2O <=> AMP + Diphosphate + GMP + L-Glutamate (R01231, EC 6.3.5.2). Catalysed by GMP synthase (glutamine-hydrolysing): guaA.
(3) GMP <=> GDP. ATP + GMP <=> ADP + GDP (R00332, EC 2.7.4.8). Catalysed by guanylate kinase: gmk (HAPS_2015).
(4) GDP <=> GTP. ATP + GDP <=> ADP + GTP (R00330, EC 2.7.4.6). Catalysed by nucleoside-diphosphate kinase: ndk.

[Reaction sequence 19]
(1) UMP <=> UDP. ATP + UMP <=> ADP + UDP (R00158, EC 2.7.4.22). Catalysed by uridylate kinase: pyrH (HAPS_0136).
(2) UDP <=> UTP. ATP + UDP <=> ADP + UTP (R00156, EC 2.7.4.6). Catalysed by nucleoside-diphosphate kinase: ndk.
(3) UTP <=> CTP. ATP + UTP + Ammonia <=> ADP + Orthophosphate + CTP (R00571, EC 6.3.4.2). Catalysed by CTP synthase: pyrG (HAPS_1042). Alternatively: ATP + UTP + L-Glutamine + H2O <=> ADP + Orthophosphate + CTP + L-Glutamate (R00573, EC 6.3.4.2). Catalysed by CTP synthase: pyrG.
(4) CTP <=> CDP. ATP + CDP <=> ADP + CTP (R00570, EC 2.7.4.6). Catalysed by nucleoside-diphosphate kinase: ndk.

[Reaction sequence 20]
(1) Sedoheptulose 7-phosphate <=> D-glycero-beta-D-manno-Heptose 7-phosphate (R05645, EC 5.3.1.28). Catalysed by D-sedoheptulose 7-phosphate isomerase: gmhA (HAPS_0137).
(2) D-glycero-beta-D-manno-Heptose 7-phosphate <=> D-glycero-beta-D-manno-Heptose 1,7-bisphosphate. ATP + D-glycero-beta-D-manno-Heptose 7-phosphate <=> ADP + D-glycero-beta-D-manno-Heptose 1,7-bisphosphate (R05646, EC 2.7.1.167). Catalysed by D-beta-D-heptose 7-phosphate kinase / D-beta-D-heptose 1-phosphate adenosyltransferase: rfaE (HAPS_0735).
(3) D-glycero-beta-D-manno-Heptose 1,7-bisphosphate <=> D-glycero-beta-D-manno-Heptose 1-phosphate. D-glycero-beta-D-manno-Heptose 1,7-bisphosphate + H2O <=> D-glycero-beta-D-manno-Heptose 1-phosphate + Orthophosphate (R05647, EC 3.1.3.82). Catalysed by D-glycero-D-manno-heptose 1,7-bisphosphate phosphatase: gmhB (HAPS_0361).
(4) D-glycero-beta-D-manno-Heptose 1-phosphate <=> ADP-D-glycero-beta-D-manno-heptose. ATP + D-glycero-beta-D-manno-Heptose 1-phosphate <=> Diphosphate + ADP-D-glycero-beta-D-manno-heptose (R05644, EC 2.7.7.70). Catalysed by D-beta-D-heptose 7-phosphate kinase / D-beta-D-heptose 1-phosphate adenosyltransferase: rfaE.
(5) ADP-D-glycero-beta-D-manno-heptose <=> ADP-L-glycero-beta-D-manno-heptose (R05176, EC 5.1.3.20). Catalysed by ADP-L-glycero-D-manno-heptose 6-epimerase: rfaD (HAPS_1575).

[Reaction sequence 21]
(1) Pantothenate <=> D-4'-Phosphopantothenate. ATP + Pantothenate <=> ADP + D-4'-Phosphopantothenate (R03018, EC 2.7.1.33). Catalysed by type I pantothenate kinase: coaA (HAPS_1232).
(2) D-4'-Phosphopantothenate <=> (R)-4'-Phosphopantothenoyl-L-cysteine. CTP + D-4'-Phosphopantothenate + L-Cysteine <=> CMP + Diphosphate + (R)-4'-Phosphopantothenoyl-L-cysteine (R04231, EC 6.3.2.5). Catalysed by phosphopantothenoylcysteine decarboxylase / phosphopantothenate---cysteine ligase: dfp (HAPS_2048).
(3) (R)-4'-Phosphopantothenoyl-L-cysteine <=> Pantetheine 4'-phosphate. (R)-4'-Phosphopantothenoyl-L-cysteine <=> Pantetheine 4'-phosphate + CO2 (R03269, EC 4.1.1.36). Catalysed by phosphopantothenoylcysteine decarboxylase / phosphopantothenate---cysteine ligase: dfp.
(4) Pantetheine 4'-phosphate <=> Dephospho-CoA. ATP + Pantetheine 4'-phosphate <=> Diphosphate + Dephospho-CoA (R03035, EC 2.7.7.3). Catalysed by pantetheine-phosphate adenylyltransferase: coaD (HAPS_1412).
(5) Dephospho-CoA <=> CoA. ATP + Dephospho-CoA <=> ADP + CoA (R00130, EC 2.7.1.24). Catalysed by dephospho-CoA kinase: coaE (HAPS_0948).

[Reaction sequence 22]
(1) Pimeloyl-[acyl-carrier protein] <=> 8-Amino-7-oxononanoate. Pimeloyl-[acyl-carrier protein] + L-Alanine <=> 8-Amino-7-oxononanoate + Acyl-carrier protein + CO2 (R10124, EC 2.3.1.47). Catalysed by 8-amino-7-oxononanoate synthase: bioF (HAPS_1561).
(2) New starting compound: Pimeloyl-CoA <=> 8-Amino-7-oxononanoate. Pimeloyl-CoA + L-Alanine <=> 8-Amino-7-oxononanoate + CoA + CO2 (R03210, EC 2.3.1.47). Catalysed by 8-amino-7-oxononanoate synthase: bioF.
(3) 8-Amino-7-oxononanoate <=> 7,8-Diaminononanoate. S-Adenosyl-L-methionine + 8-Amino-7-oxononanoate <=> S-Adenosyl-4-methylthio-2-oxobutanoate + 7,8-Diaminononanoate (R03231, EC 2.6.1.62). Catalysed by adenosylmethionine---8-amino-7-oxononanoate aminotransferase: bioA (HAPS_1560).
(4) 7,8-Diaminononanoate <=> Dethiobiotin. ATP + 7,8-Diaminononanoate + CO2 <=> ADP + Orthophosphate + Dethiobiotin (R03182, EC 6.3.3.3). Catalysed by dethiobiotin synthetase: bioD (HAPS_0160), bioD (HAPS_1564).
(5) Dethiobiotin <=> Biotin. Dethiobiotin + Sulfur donor + 2 S-Adenosyl-L-methionine + 2 e- + 2 H+ <=> Biotin + 2 L-Methionine + 2 5'-Deoxyadenosine (R01078, EC 2.8.1.6). Catalysed by biotin synthase: bioB (HAPS_1289).

[Reaction sequence 23]
(1) GTP <=> (8S)-3',8-Cyclo-7,8-dihydroguanosine 5'-triphosphate. GTP + S-Adenosyl-L-methionine + Reduced acceptor <=> (8S)-3',8-Cyclo-7,8-dihydroguanosine 5'-triphosphate + 5'-Deoxyadenosine + L-Methionine + Acceptor (R09394, EC 4.1.99.22). Catalysed by GTP 3',8-cyclase: moaA (HAPS_0436).
(2) (8S)-3',8-Cyclo-7,8-dihydroguanosine 5'-triphosphate <=> Precursor Z. (8S)-3',8-Cyclo-7,8-dihydroguanosine 5'-triphosphate + H2O <=> Precursor Z + Diphosphate (R11372, EC 4.6.1.17). Catalysed by cyclic pyranopterin monophosphate synthase: moaC (HAPS_0437).
(3) Precursor Z <=> Molybdopterin. Precursor Z + 2 Thiocarboxy-[sulfur-carrier protein] <=> Molybdopterin + 2 Sulfur-carrier protein (R09395, EC 2.8.1.12). Catalysed by molybdopterin synthase catalytic subunit: moaE (HAPS_0439).
(4) Molybdopterin <=> Adenylated molybdopterin. ATP + Molybdopterin <=> Diphosphate + Adenylated molybdopterin (R09726, EC 2.7.7.75). Catalysed by molybdopterin adenylyltransferase: mogA (HAPS_1303).
(5) Adenylated molybdopterin <=> Molybdoenzyme molybdenum cofactor. Adenylated molybdopterin + Molybdate <=> Molybdoenzyme molybdenum cofactor + AMP + H2O (R09735, EC 2.10.1.1). Catalysed by molybdopterin molybdotransferase: moeA (HAPS_0505).

[Reaction sequence 24]
(1) IMP <=> N6-(1,2-Dicarboxyethyl)-AMP. GTP + IMP + L-Aspartate <=> GDP + Orthophosphate + N6-(1,2-Dicarboxyethyl)-AMP (R01135, EC 6.3.4.4). Catalysed by adenylosuccinate synthase: purA (HAPS_2160).
(2) N6-(1,2-Dicarboxyethyl)-AMP <=> AMP. N6-(1,2-Dicarboxyethyl)-AMP <=> Fumarate + AMP (R01083, EC 4.3.2.2). Catalysed by adenylosuccinate lyase: purB.
(3) AMP <=> ADP. ATP + AMP <=> 2 ADP (R00127, EC 2.7.4.3). Catalysed by adenylate kinase: adk (HAPS_2279).
(4) ADP <=> ATP. ATP + NDP <=> ADP + Nucleoside triphosphate (R00331, EC 2.7.4.6). Catalysed by nucleoside-diphosphate kinase: ndk.

[Reaction sequence 25]
(1) D-Ribulose 5-phosphate <=> D-Arabinose 5-phosphate. D-Arabinose 5-phosphate <=> D-Ribulose 5-phosphate (R01530, EC 5.3.1.13). Catalysed by arabinose-5-phosphate isomerase: kpsF (HAPS_2142).
(2) D-Arabinose 5-phosphate <=> 3-Deoxy-D-manno-octulosonate 8-phosphate. 3-Deoxy-D-manno-octulosonate 8-phosphate + Orthophosphate <=> Phosphoenolpyruvate + D-Arabinose 5-phosphate + H2O (R03254, EC 2.5.1.55). Catalysed by 2-dehydro-3-deoxyphosphooctonate aldolase (KDO 8-P synthase): kdsA (HAPS_0787).
(3) 3-Deoxy-D-manno-octulosonate 8-phosphate <=> 3-Deoxy-D-manno-octulosonate. 3-Deoxy-D-manno-octulosonate 8-phosphate + H2O <=> 3-Deoxy-D-manno-octulosonate + Orthophosphate (R03350, EC 3.1.3.45). Catalysed by 3-deoxy-D-manno-octulosonate 8-phosphate phosphatase (KDO 8-P phosphatase): kdsC (HAPS_2200).
(4) 3-Deoxy-D-manno-octulosonate <=> CMP-3-deoxy-D-manno-octulosonate. CTP + 3-Deoxy-D-manno-octulosonate <=> Diphosphate + CMP-3-deoxy-D-manno-octulosonate (R03351, EC 2.7.7.38). Catalysed by 3-deoxy-manno-octulosonate cytidylyltransferase (CMP-KDO synthetase): kdsB (HAPS_0972).

[Reaction sequence 26]
(1) D-Galactose <=> alpha-D-Galactose (R10619, EC 5.1.3.3). Catalysed by aldose 1-epimerase: galM (HAPS_1690).
(2) alpha-D-Galactose <=> alpha-D-Galactose 1-phosphate. ATP + alpha-D-Galactose <=> ADP + alpha-D-Galactose 1-phosphate (R01092, EC 2.7.1.6). Catalysed by galactokinase: galK (HAPS_1691).
(3) alpha-D-Galactose 1-phosphate + UDP-glucose <=> UDP-alpha-D-galactose + D-Glucose 1-phosphate. UDP-glucose + alpha-D-Galactose 1-phosphate <=> D-Glucose 1-phosphate + UDP-alpha-D-galactose (R00955, EC 2.7.7.12). Catalysed by UDPglucose--hexose-1-phosphate uridylyltransferase: HAPS_2059.
(4) UDP-alpha-D-galactose <=> UDP-glucose. UDP-glucose <=> UDP-alpha-D-galactose (R00291, EC 5.1.3.2). Catalysed by UDP-glucose 4-epimerase: galE (HAPS_1038).

[Reaction sequence 27]
(1) 3-Methyl-2-oxobutanoic acid + Acetyl-CoA <=> alpha-Isopropylmalate. alpha-Isopropylmalate + CoA <=> Acetyl-CoA + 3-Methyl-2-oxobutanoic acid + H2O (R01213, EC 2.3.3.13). Catalysed by 2-isopropylmalate synthase: leuA (HAPS_1927).
(2) alpha-Isopropylmalate => (2R,3S)-3-Isopropylmalate. alpha-Isopropylmalate <=> 2-Isopropylmaleate + H2O (R03968, EC 4.2.1.33). Catalysed by 3-isopropylmalate/(R)-2-methylmalate dehydratase large subunit: leuC (HAPS_0336); 3-isopropylmalate/(R)-2-methylmalate dehydratase small subunit: leuD (HAPS_0335). Then: (2R,3S)-3-Isopropylmalate <=> 2-Isopropylmaleate + H2O (R04001, EC 4.2.1.33). Catalysed by 3-isopropylmalate/(R)-2-methylmalate dehydratase large subunit: leuC; 3-isopropylmalate/(R)-2-methylmalate dehydratase small subunit: leuD.
(3) (2R,3S)-3-Isopropylmalate <=> 4-Methyl-2-oxopentanoate. (2R,3S)-3-Isopropylmalate + NAD+ <=> (2S)-2-Isopropyl-3-oxosuccinate + NADH + H+ (R04426, EC 1.1.1.85). Catalysed by 3-isopropylmalate dehydrogenase: leuB (HAPS_0030). Then: 4-Methyl-2-oxopentanoate + CO2 <=> (2S)-2-Isopropyl-3-oxosuccinate (R01652). Non-enzymatic.

[Reaction sequence 28 (genes listed for only part of it)]
(1) Acetyl-CoA <=> Malonyl-CoA. ATP + Acetyl-CoA + HCO3- <=> ADP + Orthophosphate + Malonyl-CoA (R00742, EC 6.4.1.2). Catalysed by acetyl-CoA carboxylase, biotin carboxylase subunit: accC (HAPS_1285); acetyl-CoA carboxylase carboxyl transferase subunit alpha: accA (HAPS_2088); acetyl-CoA carboxylase carboxyl transferase subunit beta: accD (HAPS_0400); acetyl-CoA carboxylase biotin carboxyl carrier protein: accB (HAPS_1286).
(2) Malonyl-CoA <=> Malonyl-[acyl-carrier protein]. Malonyl-CoA + Acyl-carrier protein <=> CoA + Malonyl-[acyl-carrier protein] (R01626, EC 2.3.1.39). Catalysed by [acyl-carrier-protein] S-malonyltransferase: fabD (HAPS_0853).
(3) From the substrate of step 1: Acetyl-CoA <=> Acetyl-[acyl-carrier protein]. Reaction R01624. No gene is listed for this step.
(4) Acetyl-[acyl-carrier protein] + Malonyl-[acyl-carrier protein] <=> Acetoacetyl-[acp]. Reaction R04355 (fabB), as in step 1 of reaction sequence 1.
Alternative to steps 3-4: Acetyl-CoA + Malonyl-[acyl-carrier protein] <=> Acetoacetyl-[acp]. Acetyl-CoA + Malonyl-[acyl-carrier protein] <=> Acetoacetyl-[acp] + CoA + CO2 (R10707, EC 2.3.1.180). Catalysed by 3-oxoacyl-[acyl-carrier-protein] synthase III: fabH (HAPS_1598).

[Reaction sequence 29 (genes listed for only part of it)]
(1) D-Glucose 1-phosphate <=> UDP-glucose. UTP + D-Glucose 1-phosphate <=> Diphosphate + UDP-glucose (R00289, EC 2.7.7.9). Catalysed by UTP--glucose-1-phosphate uridylyltransferase: galU (HAPS_0463).
(2) UDP-glucose <=> Amylose. Reaction R00292. No gene is listed for this step.
(3) From the substrate of step 1: D-Glucose 1-phosphate <=> ADP-glucose. ATP + D-Glucose 1-phosphate <=> Diphosphate + ADP-glucose (R00948, EC 2.7.7.27). Catalysed by glucose-1-phosphate adenylyltransferase: glgC (HAPS_0292).
(4) ADP-glucose <=> Amylose. ADP-glucose + Amylose <=> ADP + Amylose (R02421, EC 2.4.1.21). Catalysed by starch synthase: glgA (HAPS_0293).
(5) Amylose <=> Starch (R02110, EC 2.4.1.18). Catalysed by 1,4-alpha-glucan branching enzyme: glgB (HAPS_0290).

[Reaction sequence 30]
(1) Octanoyl-[acp] <=> [Lipoyl-carrier protein E2]-N6-octanoyl-L-lysine. Octanoyl-[acp] + Lipoyl-carrier protein E2 <=> [Lipoyl-carrier protein E2]-N6-octanoyl-L-lysine + Acyl-carrier protein (R12427, EC 2.3.1.181). Catalysed by lipoyl(octanoyl) transferase: lipB (HAPS_1236).
(2) [Lipoyl-carrier protein E2]-N6-octanoyl-L-lysine <=> Enzyme N6-(dihydrolipoyl)lysine. [Lipoyl-carrier protein E2]-N6-octanoyl-L-lysine + [Fe-S] cluster scaffold protein carrying a [4Fe-4S]2+ cluster + 2 S-Adenosyl-L-methionine + 2 Reduced [2Fe-2S] ferredoxin + 8 H+ <=> Enzyme N6-(dihydrolipoyl)lysine + [Fe-S] cluster scaffold protein + 2 Hydrogen sulfide + 4 Fe2+ + 2 L-Methionine + 2 5'-Deoxyadenosine + 2 Oxidized [2Fe-2S] ferredoxin (R12423, EC 2.8.1.8). Catalysed by lipoyl synthase: lipA (HAPS_1235).
(3) From the substrate of step 1: Octanoyl-[acp] <=> [Glycine cleavage system H]-N6-octanoyl-L-lysine. Octanoyl-[acp] + Glycine cleavage system H <=> [Glycine cleavage system H]-N6-octanoyl-L-lysine + Acyl-carrier protein (R12428, EC 2.3.1.181). Catalysed by lipoyl(octanoyl) transferase: lipB.
(4) [Glycine cleavage system H]-N6-octanoyl-L-lysine <=> Dihydrolipoylprotein. [Glycine cleavage system H]-N6-octanoyl-L-lysine + [Fe-S] cluster scaffold protein carrying a [4Fe-4S]2+ cluster + 2 S-Adenosyl-L-methionine + 2 Reduced [2Fe-2S] ferredoxin + 8 H+ <=> Dihydrolipoylprotein + [Fe-S] cluster scaffold protein + 2 Hydrogen sulfide + 4 Fe2+ + 2 L-Methionine + 2 5'-Deoxyadenosine + 2 Oxidized [2Fe-2S] ferredoxin (R12424, EC 2.8.1.8). Catalysed by lipoyl synthase: lipA.

[Reaction sequence 31]
(1) 5-(2-Hydroxyethyl)-4-methylthiazole <=> 4-Methyl-5-(2-phosphooxyethyl)thiazole. ATP + 5-(2-Hydroxyethyl)-4-methylthiazole <=> ADP + 4-Methyl-5-(2-phosphooxyethyl)thiazole (R04448, EC 2.7.1.50). Catalysed by hydroxyethylthiazole kinase: thiM (HAPS_1841).
(2) New starting compound: 4-Amino-5-hydroxymethyl-2-methylpyrimidine <=> 4-Amino-2-methyl-5-(phosphooxymethyl)pyrimidine. ATP + 4-Amino-5-hydroxymethyl-2-methylpyrimidine <=> ADP + 4-Amino-2-methyl-5-(phosphooxymethyl)pyrimidine (R03471, EC 2.7.1.49). Catalysed by hydroxymethylpyrimidine/phosphomethylpyrimidine kinase: thiD (HAPS_1840).
(3) 4-Amino-2-methyl-5-(phosphooxymethyl)pyrimidine <=> 4-Amino-5-hydroxymethyl-2-methylpyrimidine diphosphate. ATP + 4-Amino-2-methyl-5-(phosphooxymethyl)pyrimidine <=> ADP + 4-Amino-5-hydroxymethyl-2-methylpyrimidine diphosphate (R04509, EC 2.7.4.7). Catalysed by hydroxymethylpyrimidine/phosphomethylpyrimidine kinase: thiD.
(4) 4-Amino-5-hydroxymethyl-2-methylpyrimidine diphosphate + 4-Methyl-5-(2-phosphooxyethyl)thiazole <=> Thiamin monophosphate. 4-Amino-5-hydroxymethyl-2-methylpyrimidine diphosphate + 4-Methyl-5-(2-phosphooxyethyl)thiazole <=> Diphosphate + Thiamin monophosphate (R03223, EC 2.5.1.3). Catalysed by thiamine-phosphate pyrophosphorylase: thiE (HAPS_1839).

[Reaction sequence 32]
(1) L-Glutamate <=> L-Glutamyl 5-phosphate. ATP + L-Glutamate <=> ADP + L-Glutamyl 5-phosphate (R00239, EC 2.7.2.11). Catalysed by glutamate 5-kinase: proB (HAPS_0683).
(2) L-Glutamyl 5-phosphate <=> L-Glutamate 5-semialdehyde. L-Glutamate 5-semialdehyde + Orthophosphate + NADP+ <=> L-Glutamyl 5-phosphate + NADPH + H+ (R03313, EC 1.2.1.41). Catalysed by glutamate-5-semialdehyde dehydrogenase: proA (HAPS_1380).
(3) L-Glutamate 5-semialdehyde <=> (S)-1-Pyrroline-5-carboxylate. L-Glutamate 5-semialdehyde <=> (S)-1-Pyrroline-5-carboxylate + H2O (R03314). Non-enzymatic.
(4) (S)-1-Pyrroline-5-carboxylate <=> L-Proline. L-Proline + NADP+ <=> (S)-1-Pyrroline-5-carboxylate + NADPH + H+ (R01251, EC 1.5.1.2). Catalysed by pyrroline-5-carboxylate reductase: proC (HAPS_0803).

[Reaction sequence 33]
(1) Phosphatidate <=> CDP-diacylglycerol. CTP + Phosphatidate <=> Diphosphate + CDP-diacylglycerol (R01799, EC 2.7.7.41). Catalysed by phosphatidate cytidylyltransferase: cdsA (HAPS_1264).
(2) CDP-diacylglycerol <=> Phosphatidylserine. CDP-diacylglycerol + L-Serine <=> CMP + Phosphatidylserine (R01800, EC 2.7.8.8). Catalysed by CDP-diacylglycerol---serine O-phosphatidyltransferase: pssA (HAPS_0914).
(3) Phosphatidylserine <=> Phosphatidylethanolamine. Phosphatidylserine <=> Phosphatidylethanolamine + CO2 (R02055, EC 4.1.1.65). Catalysed by phosphatidylserine decarboxylase: psd (HAPS_1207).

[Reaction sequence 34]
(1) Carbamoyl phosphate + L-Ornithine <=> L-Citrulline. Carbamoyl phosphate + L-Ornithine <=> Orthophosphate + L-Citrulline (R01398, EC 2.1.3.3). Catalysed by ornithine carbamoyltransferase: arg (HAPS_0378).
(2) L-Citrulline + L-Aspartate <=> N-(L-Arginino)succinate. ATP + L-Citrulline + L-Aspartate <=> AMP + Diphosphate + N-(L-Arginino)succinate (R01954, EC 6.3.4.5). Catalysed by argininosuccinate synthase: argG (HAPS_0970).
(3) N-(L-Arginino)succinate <=> L-Arginine + Fumarate. N-(L-Arginino)succinate <=> Fumarate + L-Arginine (R01086, EC 4.3.2.1). Catalysed by argininosuccinate lyase: argH (HAPS_0797).

[Reaction sequence 35]
(1) L-Serine <=> O-Acetyl-L-serine. L-Serine + Acetyl-CoA <=> O-Acetyl-L-serine + CoA (R00586, EC 2.3.1.30). Catalysed by serine O-acetyltransferase: cysE (HAPS_1512).
(2) O-Acetyl-L-serine + Hydrogen sulfide <=> L-Cysteine. O-Acetyl-L-serine + Hydrogen sulfide <=> L-Cysteine + Acetate (R00897, EC 2.5.1.47). Catalysed by cysteine synthase: cysK (HAPS_1349).

[Reaction sequence 36]
(1) Acetyl-CoA <=> Acetyl phosphate. Acetyl-CoA + Orthophosphate <=> CoA + Acetyl phosphate (R00230, EC 2.3.1.8). Catalysed by phosphate acetyltransferase: pta (HAPS_0393).
(2) Acetyl phosphate <=> Acetate. ATP + Acetate <=> ADP + Acetyl phosphate (R00315, EC 2.7.2.1). Catalysed by acetate kinase: ackA (HAPS_0392).

[Reaction sequence 37]
(1) L-Proline <=> (S)-1-Pyrroline-5-carboxylate. L-Proline + Quinone <=> (S)-1-Pyrroline-5-carboxylate + Hydroquinone (R01253, EC 1.5.5.2). Catalysed by RHH-type transcriptional regulator, proline utilization regulon repressor / proline dehydrogenase / delta 1-pyrroline-5-carboxylate dehydrogenase: putA (HAPS_1340).
(2) (S)-1-Pyrroline-5-carboxylate <=> L-Glutamate 5-semialdehyde. L-Glutamate 5-semialdehyde <=> (S)-1-Pyrroline-5-carboxylate + H2O (R03314). Non-enzymatic.
(3) L-Glutamate 5-semialdehyde <=> L-Glutamate. L-Glutamate 5-semialdehyde + NADP+ + H2O <=> L-Glutamate + NADPH + H+ (R13148, EC 1.2.1.88). Catalysed by RHH-type transcriptional regulator, proline utilization regulon repressor / proline dehydrogenase / delta 1-pyrroline-5-carboxylate dehydrogenase: putA.

[Reaction sequence 38]
(1) UDP-N-acetyl-alpha-D-glucosamine <=> UDP-N-acetyl-D-mannosamine (R00420, EC 5.1.3.14). Catalysed by UDP-N-acetylglucosamine 2-epimerase (non-hydrolysing): wecB (HAPS_1768).
(2) UDP-N-acetyl-D-mannosamine <=> UDP-N-acetyl-D-mannosaminouronate. UDP-N-acetyl-D-mannosamine + 2 NAD+ + H2O <=> UDP-N-acetyl-D-mannosaminouronate + 2 NADH + 2 H+ (R03317, EC 1.1.1.336). Catalysed by UDP-N-acetyl-D-mannosaminuronic acid dehydrogenase: wecC (HAPS_1769).

[Reaction sequence 39 (genes listed for only part of it)]
(1) Palmitoyl-CoA <=> trans-Hexadec-2-enoyl-CoA. Reaction R01279. No gene is listed for this step.
(2) trans-Hexadec-2-enoyl-CoA <=> (S)-3-Hydroxyhexadecanoyl-CoA. (S)-3-Hydroxyhexadecanoyl-CoA <=> trans-Hexadec-2-enoyl-CoA + H2O (R04738, EC 4.2.1.17). Catalysed by 3-hydroxyacyl-CoA dehydrogenase / enoyl-CoA hydratase / 3-hydroxybutyryl-CoA epimerase: fadJ (HAPS_0676).
(3) (S)-3-Hydroxyhexadecanoyl-CoA <=> 3-Oxopalmitoyl-CoA. (S)-3-Hydroxyhexadecanoyl-CoA + NAD+ <=> 3-Oxopalmitoyl-CoA + NADH + H+ (R04737, EC 1.1.1.35). Catalysed by 3-hydroxyacyl-CoA dehydrogenase / enoyl-CoA hydratase / 3-hydroxybutyryl-CoA epimerase: fadJ.
(4) 3-Oxopalmitoyl-CoA <=> Tetradecanoyl-CoA + Acetyl-CoA. Tetradecanoyl-CoA + Acetyl-CoA <=> CoA + 3-Oxopalmitoyl-CoA (R03991, EC 2.3.1.16). Catalysed by acetyl-CoA acyltransferase: fadI (HAPS_0677).
(5) Tetradecanoyl-CoA <=> trans-Tetradec-2-enoyl-CoA. Reaction R03990. No gene is listed for this step.
(6) trans-Tetradec-2-enoyl-CoA <=> (S)-3-Hydroxytetradecanoyl-CoA. (S)-3-Hydroxytetradecanoyl-CoA <=> trans-Tetradec-2-enoyl-CoA + H2O (R04740, EC 4.2.1.17). Catalysed by 3-hydroxyacyl-CoA dehydrogenase / enoyl-CoA hydratase / 3-hydroxybutyryl-CoA epimerase: fadJ.
(7) (S)-3-Hydroxytetradecanoyl-CoA <=> 3-Oxotetradecanoyl-CoA. (S)-3-Hydroxytetradecanoyl-CoA + NAD+ <=> 3-Oxotetradecanoyl-CoA + NADH (R04739, EC 1.1.1.35). Catalysed by 3-hydroxyacyl-CoA dehydrogenase / enoyl-CoA hydratase / 3-hydroxybutyryl-CoA epimerase: fadJ.
(8) 3-Oxotetradecanoyl-CoA <=> Lauroyl-CoA + Acetyl-CoA. Lauroyl-CoA + Acetyl-CoA <=> CoA + 3-Oxotetradecanoyl-CoA (R03858, EC 2.3.1.16). Catalysed by acetyl-CoA acyltransferase: fadI.
(9) Lauroyl-CoA <=> 2-trans-Dodecenoyl-CoA. Reaction R03857. No gene is listed for this step.
(10) 2-trans-Dodecenoyl-CoA <=> (S)-3-Hydroxydodecanoyl-CoA. (S)-3-Hydroxydodecanoyl-CoA <=> 2-trans-Dodecenoyl-CoA + H2O (R04170, EC 4.2.1.17). Catalysed by 3-hydroxyacyl-CoA dehydrogenase / enoyl-CoA hydratase / 3-hydroxybutyryl-CoA epimerase: fadJ.
(11) (S)-3-Hydroxydodecanoyl-CoA <=> 3-Oxododecanoyl-CoA. (S)-3-Hydroxydodecanoyl-CoA + NAD+ <=> 3-Oxododecanoyl-CoA + NADH + H+ (R04741, EC 1.1.1.35). Catalysed by 3-hydroxyacyl-CoA dehydrogenase / enoyl-CoA hydratase / 3-hydroxybutyryl-CoA epimerase: fadJ.

Name of this pathway: Metabolic pathways - Glaesserella parasuis SH0165
KEGG pathway hap01100
